Metabolic pathways - Kwoniella newhampshirensis (part 5 of 8)
KEGG pathway kne01100
Organism: Kwoniella newhampshirensis (Eukaryotes > Fungi > Basidiomycetes > Tremellomycetes)
Genes are placed on KEGG's reference pathway by orthology. The organism may not use every step.

## Further reactions
7,8-Dihydroneopterin <=> 6-(Hydroxymethyl)-7,8-dihydropterin. 7,8-Dihydroneopterin <=> Glycolaldehyde + 6-(Hydroxymethyl)-7,8-dihydropterin (R03504, EC 4.1.2.25). Catalysed by dihydroneopterin aldolase / 2-amino-4-hydroxy-6-hydroxymethyldihydropteridine diphosphokinase / dihydropteroate synthase: IAR55_000980 (92178239).
6-(Hydroxymethyl)-7,8-dihydropterin <=> 6-Hydroxymethyl-7,8-dihydropterin diphosphate. ATP + 6-(Hydroxymethyl)-7,8-dihydropterin <=> AMP + 6-Hydroxymethyl-7,8-dihydropterin diphosphate (R03503, EC 2.7.6.3). Catalysed by dihydroneopterin aldolase / 2-amino-4-hydroxy-6-hydroxymethyldihydropteridine diphosphokinase / dihydropteroate synthase: IAR55_000980.
6-(Hydroxymethyl)-7,8-dihydropterin <=> Dihydropteroate. 6-(Hydroxymethyl)-7,8-dihydropterin + 4-Aminobenzoate <=> Dihydropteroate + H2O (R03066, EC 2.5.1.15). Catalysed by dihydroneopterin aldolase / 2-amino-4-hydroxy-6-hydroxymethyldihydropteridine diphosphokinase / dihydropteroate synthase: IAR55_000980.
6-Hydroxymethyl-7,8-dihydropterin diphosphate <=> Dihydropteroate. 6-Hydroxymethyl-7,8-dihydropterin diphosphate + 4-Aminobenzoate <=> Diphosphate + Dihydropteroate (R03067, EC 2.5.1.15). Catalysed by dihydroneopterin aldolase / 2-amino-4-hydroxy-6-hydroxymethyldihydropteridine diphosphokinase / dihydropteroate synthase: IAR55_000980.
Dihydropteroate <=> Dihydrofolate. ATP + Dihydropteroate + L-Glutamate <=> ADP + Orthophosphate + Dihydrofolate (R02237, EC 6.3.2.17). Catalysed by folylpolyglutamate synthase: IAR55_001019 (92178278).
Dihydrofolate <=> Tetrahydrofolate. Tetrahydrofolate + NAD+ <=> Dihydrofolate + NADH + H+ (R00936, EC 1.5.1.3). Catalysed by dihydrofolate reductase: IAR55_005401 (92182659).
Dihydrofolate <=> Tetrahydrofolate. Tetrahydrofolate + NADP+ <=> Dihydrofolate + NADPH + H+ (R00939, EC 1.5.1.3). Catalysed by dihydrofolate reductase: IAR55_005401.
Dolichyl phosphate D-mannose + [Protein]-L-serine <=> (Man)1 (Ser/Thr)1. Dolichyl phosphate D-mannose + [Protein]-L-serine <=> Dolichyl phosphate + G13027 (R07620, EC 2.4.1.109). Catalysed by dolichyl-phosphate-mannose-protein mannosyltransferase: IAR55_002644 (92179902), IAR55_005400 (92182658), IAR55_005861 (92183119).
5-Oxopentanoate <=> Glutarate. 5-Oxopentanoate + NAD+ + H2O <=> Glutarate + NADH + H+ (R02401, EC 1.2.1.20). Catalysed by succinate-semialdehyde dehydrogenase / glutarate-semialdehyde dehydrogenase: IAR55_005841.
3-Ketoglutaryl-[acp] methyl ester <=> 3-Hydroxyglutaryl-[acp] methyl ester. 3-Ketoglutaryl-[acp] methyl ester + NADPH + H+ <=> 3-Hydroxyglutaryl-[acp] methyl ester + NADP+ (R10116, EC 1.1.1.100). Catalysed by 3-oxoacyl-[acyl-carrier protein] reductase: IAR55_007189.
3-Ketopimeloyl-[acp] methyl ester <=> 3-Hydroxypimeloyl-[acp] methyl ester. 3-Ketopimeloyl-[acp] methyl ester + NADPH + H+ <=> 3-Hydroxypimeloyl-[acp] methyl ester + NADP+ (R10120, EC 1.1.1.100). Catalysed by 3-oxoacyl-[acyl-carrier protein] reductase: IAR55_007189.
4-Amino-2-methyl-5-(phosphooxymethyl)pyrimidine <=> 4-Amino-5-hydroxymethyl-2-methylpyrimidine diphosphate. ATP + 4-Amino-2-methyl-5-(phosphooxymethyl)pyrimidine <=> ADP + 4-Amino-5-hydroxymethyl-2-methylpyrimidine diphosphate (R04509, EC 2.7.4.7). Catalysed by hydroxymethylpyrimidine/phosphomethylpyrimidine kinase / thiaminase: IAR55_003236 (92180494).
4-Amino-5-hydroxymethyl-2-methylpyrimidine diphosphate + 2-(2-Carboxy-4-methylthiazol-5-yl)ethyl phosphate <=> Thiamin monophosphate. 4-Amino-5-hydroxymethyl-2-methylpyrimidine diphosphate + 2-(2-Carboxy-4-methylthiazol-5-yl)ethyl phosphate <=> Thiamin monophosphate + Diphosphate + CO2 (R10712, EC 2.5.1.3). Catalysed by thiamine-phosphate diphosphorylase / hydroxyethylthiazole kinase: IAR55_003884 (92181142).
1-Phosphatidyl-D-myo-inositol <=> (GlcNAc)1 (Ino-P)1. UDP-N-acetyl-D-glucosamine + 1-Phosphatidyl-D-myo-inositol <=> UDP + G00143 (R05916, EC 2.4.1.198). Catalysed by phosphatidylinositol N-acetylglucosaminyltransferase subunit A: IAR55_002669 (92179927); phosphatidylinositol N-acetylglucosaminyltransferase subunit C: IAR55_002132 (92179391); phosphatidylinositol N-acetylglucosaminyltransferase subunit Q: IAR55_002499 (92179757); phosphatidylinositol N-acetylglucosaminyltransferase subunit P: IAR55_005740 (92182998); dolichol phosphate-mannose biosynthesis regulatory protein: IAR55_005248 (92182506).
(GlcNAc)1 (Ino-P)1 <=> (GlcN)1 (Ino-P)1. G00143 + H2O <=> G00144 + Acetate (R05917, EC 3.5.1.89). Catalysed by N-acetylglucosaminylphosphatidylinositol deacetylase: IAR55_000767 (92178027).
(GlcN)1 (Ino(acyl)-P)1 <=> (GlcN)1 (Ino(acyl)-P)1 (Man)1. Dolichyl phosphate D-mannose + G00145 <=> Dolichyl phosphate + G00146 (R05919, EC 2.4.1.-). Catalysed by GPI mannosyltransferase 1 subunit M: IAR55_000279 (92177539).
(GlcN)1 (Ino(acyl)-P)1 (Man)1 <=> (GlcN)1 (Ino(acyl)-P)1 (Man)2. G00146 + Dolichyl phosphate D-mannose <=> G13128 + Dolichyl phosphate (R12350, EC 2.4.1.-). Catalysed by GPI mannosyltransferase 2: IAR55_001020 (92178279).
(GlcN)1 (Ino(acyl)-P)1 (Man)2 (EtN)1 (P)1 <=> (GlcN)1 (Ino(acyl)-P)1 (Man)3 (EtN)1 (P)1. Dolichyl phosphate D-mannose + G00148 <=> Dolichyl phosphate + G00149 (R05922, EC 2.4.1.-). Catalysed by GPI mannosyltransferase 3: IAR55_006482 (92183740).
(GlcN)1 (Ino(acyl)-P)1 (Man)3 (EtN)1 (P)1 <=> (GlcN)1 (Ino(acyl)-P)1 (Man)3 (EtN)2 (P)2. Phosphatidylethanolamine + G00149 <=> 1,2-Diacyl-sn-glycerol + G13044 (R08107, EC 2.7.-.-). Catalysed by GPI ethanolamine phosphate transferase 3 subunit O: IAR55_002242 (92179501).
Xylitol <=> D-Xylulose. Xylitol + NAD+ <=> D-Xylulose + NADH + H+ (R01896, EC 1.1.1.14, 1.1.1.9). Catalysed by L-iditol 2-dehydrogenase: IAR55_005302 (92182560); D-xylulose reductase: IAR55_001414 (92178673), IAR55_001565 (92178824), IAR55_002435 (92179693), IAR55_003030 (92180288).
D-Xylulose <=> D-Xylulose 5-phosphate. ATP + D-Xylulose <=> ADP + D-Xylulose 5-phosphate (R01639, EC 2.7.1.17). Catalysed by xylulokinase: IAR55_006375 (92183633).
(GlcA)2 (GlcN)1 (GlcNAc)1 (S)3 <=> (GlcA)2 (GlcN)1 (GlcNAc)1 (S)2. G13036 + H2O <=> G13037 + Sulfate (R07814, EC 3.10.1.1). Catalysed by N-sulfoglucosamine sulfohydrolase: IAR55_003727 (92180985).
5-Carboxy-2-pentenoyl-CoA <=> (3S)-3-Hydroxyadipyl-CoA. 5-Carboxy-2-pentenoyl-CoA + H2O <=> (3S)-3-Hydroxyadipyl-CoA (R06942, EC 4.2.1.17). Catalysed by enoyl-CoA hydratase: IAR55_001956.
(3S)-3-Hydroxyadipyl-CoA <=> 3-Oxoadipyl-CoA. (3S)-3-Hydroxyadipyl-CoA + NAD+ <=> 3-Oxoadipyl-CoA + NADH + H+ (R06941, EC 1.1.1.157, 1.1.1.35). Catalysed by 3-hydroxyacyl-CoA dehydrogenase: IAR55_003955; 3-hydroxybutyryl-CoA dehydrogenase: IAR55_005610 (92182868).
(2S,3R)-3-Hydroxybutane-1,2,3-tricarboxylate <=> Succinate. (2S,3R)-3-Hydroxybutane-1,2,3-tricarboxylate <=> Pyruvate + Succinate (R00409, EC 4.1.3.30). Catalysed by isocitrate/methylisocitrate lyase: IAR55_001921, IAR55_004689, IAR55_006413.
D-Fructose 6-phosphate <=> D-Mannose 6-phosphate. D-Mannose 6-phosphate <=> D-Fructose 6-phosphate (R00772, EC 5.3.1.8). Catalysed by mannose-6-phosphate isomerase: IAR55_004677 (92181935), IAR55_005366 (92182624).
Oxaloacetate <=> L-Aspartate. L-Aspartate + 2-Oxoglutarate <=> Oxaloacetate + L-Glutamate (R00355, EC 2.6.1.1). Catalysed by aspartate aminotransferase, cytoplasmic: IAR55_006250; aspartate aminotransferase, mitochondrial: IAR55_004621, IAR55_004640.
Pyruvate <=> L-Alanine. L-Alanine + 2-Oxoglutarate <=> Pyruvate + L-Glutamate (R00258, EC 2.6.1.2). Catalysed by alanine transaminase: IAR55_003288 (92180546).
Acetate <=> Acetyl phosphate. ATP + Acetate <=> ADP + Acetyl phosphate (R00315, EC 2.7.2.1). Catalysed by acetate kinase: IAR55_002995 (92180253).
Acetate <=> Acetyl-CoA. ATP + Acetate + CoA <=> AMP + Diphosphate + Acetyl-CoA (R00235, EC 6.2.1.1). Catalysed by acetyl-CoA synthetase: IAR55_004302 (92181560).
2-Oxo-3-hydroxy-4-phosphobutanoate <=> O-Phospho-4-hydroxy-L-threonine. O-Phospho-4-hydroxy-L-threonine + 2-Oxoglutarate <=> 2-Oxo-3-hydroxy-4-phosphobutanoate + L-Glutamate (R05085, EC 2.6.1.52). Catalysed by phosphoserine aminotransferase: IAR55_002483.
Pyridoxine phosphate <=> Pyridoxal phosphate. Pyridoxine phosphate + Oxygen <=> Hydrogen peroxide + Pyridoxal phosphate (R00278, EC 1.4.3.5). Catalysed by pyridoxamine 5'-phosphate oxidase: IAR55_002061 (92179320), IAR55_005381 (92182639).
D-Galactonate <=> 2-Dehydro-3-deoxy-D-galactonate. D-Galactonate <=> 2-Dehydro-3-deoxy-D-galactonate + H2O (R03033, EC 4.2.1.6). Catalysed by galactonate dehydratase: IAR55_006723 (92183981).
AMP <=> IMP. AMP + H2O <=> IMP + Ammonia (R00181, EC 3.5.4.6). Catalysed by AMP deaminase: IAR55_001073 (92178332).
IMP <=> Inosine. IMP + H2O <=> Inosine + Orthophosphate (R01126, EC 3.1.3.5). Catalysed by 5'-nucleotidase: IAR55_007135.
AMP <=> Adenosine. AMP + H2O <=> Adenosine + Orthophosphate (R00183, EC 3.1.3.5). Catalysed by 5'-nucleotidase: IAR55_007135.
Thiamine <=> Thiamin diphosphate. ATP + Thiamine <=> AMP + Thiamin diphosphate (R00619, EC 2.7.6.2). Catalysed by thiamine pyrophosphokinase: IAR55_004032 (92181290).
L-Tryptophan <=> Tryptamine. L-Tryptophan <=> Tryptamine + CO2 (R00685, EC 4.1.1.105, 4.1.1.28). Catalysed by aromatic-L-amino-acid/L-tryptophan decarboxylase: IAR55_005908 (92183166).
17alpha-Hydroxyprogesterone <=> 5alpha-Pregnan-17alpha-ol-3,20-dione. 5alpha-Pregnan-17alpha-ol-3,20-dione + NADP+ <=> 17alpha-Hydroxyprogesterone + NADPH + H+ (R13215, EC 1.3.1.22). Catalysed by 3-oxo-5-alpha-steroid 4-dehydrogenase 1: IAR55_001757 (92179016).
2-trans,6-trans-Farnesal <=> Farnesoic acid. 2-trans,6-trans-Farnesal + NAD+ + H2O <=> Farnesoic acid + NADH + H+ (R08146, EC 1.2.1.3). Catalysed by aldehyde dehydrogenase (NAD+): IAR55_002622 (92179880), IAR55_004645 (92181903), IAR55_007147 (92184405).
5,6-Dihydrouracil <=> 3-Ureidopropionate. 5,6-Dihydrouracil + H2O <=> 3-Ureidopropionate (R02269, EC 3.5.2.2). Catalysed by dihydropyrimidinase: IAR55_003194 (92180452), IAR55_004079 (92181337).
(R)-5,6-Dihydrothymine <=> (R)-3-Ureidoisobutyrate. (R)-5,6-Dihydrothymine + H2O <=> (R)-3-Ureidoisobutyrate (R03055, EC 3.5.2.2). Catalysed by dihydropyrimidinase: IAR55_003194, IAR55_004079.
Urate <=> 5-Hydroxyisourate. Urate + Oxygen + H2O <=> 5-Hydroxyisourate + Hydrogen peroxide (R02106, EC 1.7.3.3). Catalysed by urate oxidase: IAR55_003954 (92181212).
5-Hydroxyisourate <=> 5-Hydroxy-2-oxo-4-ureido-2,5-dihydro-1H-imidazole-5-carboxylate. 5-Hydroxyisourate + H2O <=> 5-Hydroxy-2-oxo-4-ureido-2,5-dihydro-1H-imidazole-5-carboxylate (R06601, EC 3.5.2.17). Catalysed by 5-hydroxyisourate hydrolase: IAR55_007082 (92184340).
(S)-Allantoin <=> Allantoate. (S)-Allantoin + H2O <=> Allantoate (R02425, EC 3.5.2.5). Catalysed by allantoinase: IAR55_005913 (92183171).
L-Threonine <=> 2-Oxobutanoate. L-Threonine <=> 2-Oxobutanoate + Ammonia (R00996, EC 4.3.1.19). Catalysed by threonine dehydratase: IAR55_003196, IAR55_006191; L-serine/L-threonine ammonia-lyase: IAR55_003746.
(Gal)1 (GlcNAc)2 (S)1 <=> (Gal)1 (GlcNAc)1 (S)1. G13074 + H2O <=> G01391 + N-Acetyl-D-glucosamine (R07809, EC 3.2.1.52). Catalysed by hexosaminidase: IAR55_007053 (92184311).
(Gal)1 (GlcNAc)2 (S)2 <=> (Gal)1 (GlcNAc)1 (S)1. G13073 + H2O <=> G01391 + N-Acetyl-D-glucosamine 6-sulfate (R07810, EC 3.2.1.52). Catalysed by hexosaminidase: IAR55_007053.
L-Tyrosine <=> Tyramine. L-Tyrosine <=> Tyramine + CO2 (R00736, EC 4.1.1.28). Catalysed by aromatic-L-amino-acid/L-tryptophan decarboxylase: IAR55_005908.
Ammonia <=> L-Glutamine. ATP + L-Glutamate + Ammonia <=> ADP + Orthophosphate + L-Glutamine (R00253, EC 6.3.1.2). Catalysed by glutamine synthetase: IAR55_004344 (92181602), IAR55_006570 (92183828).
(2R)-3-Sulfolactate <=> 3-Sulfopyruvate. (2R)-3-Sulfolactate + NAD+ <=> 3-Sulfopyruvate + NADH + H+ (R07136, EC 1.1.1.37). Catalysed by malate dehydrogenase: IAR55_004995, IAR55_005053.
UDP-glucose <=> Amylose. UDP-glucose + Amylose <=> UDP + Amylose (R00292, EC 2.4.1.11). Catalysed by glycogen synthase: IAR55_005236 (92182494); glycogenin: IAR55_006412 (92183670).
3-Aminopropanal <=> beta-Alanine. 3-Aminopropanal + NAD+ + H2O <=> beta-Alanine + NADH + H+ (R00904, EC 1.2.1.3). Catalysed by aldehyde dehydrogenase (NAD+): IAR55_002622, IAR55_004645, IAR55_007147; aldehyde dehydrogenase family 7 member A1: IAR55_004299.
8-Amino-7-(carboxyamino)nonanoate <=> Dethiobiotin. 8-Amino-7-(carboxyamino)nonanoate + ATP <=> Dethiobiotin + ADP + Orthophosphate (R12934, EC 6.3.3.3). Catalysed by bifunctional dethiobiotin synthetase / spermidine---8-amino-7-oxononanoate transaminase: IAR55_000573.
N-Acetyl-alpha-D-galactosamine 1-phosphate <=> UDP-N-acetyl-D-galactosamine. UTP + N-Acetyl-alpha-D-galactosamine 1-phosphate <=> Diphosphate + UDP-N-acetyl-D-galactosamine (R10183, EC 2.7.7.83). Catalysed by UDP-N-acetylglucosamine/UDP-N-acetylgalactosamine diphosphorylase: IAR55_006823.
Lycopene <=> gamma-Carotene (R05341, EC 5.5.1.19). Catalysed by 15-cis-phytoene synthase / lycopene beta-cyclase: IAR55_000191.
Testosterone <=> Dihydrotestosterone. Dihydrotestosterone + NADP+ <=> Testosterone + NADPH + H+ (R02497, EC 1.3.1.22). Catalysed by 3-oxo-5-alpha-steroid 4-dehydrogenase 1: IAR55_001757.
S-Adenosyl-L-homocysteine <=> L-Homocysteine. S-Adenosyl-L-homocysteine + H2O <=> Adenosine + L-Homocysteine (R00192, EC 3.13.2.1). Catalysed by adenosylhomocysteinase: IAR55_005944 (92183202).
1D-myo-Inositol 3-phosphate <=> myo-Inositol. 1D-myo-Inositol 3-phosphate + H2O <=> myo-Inositol + Orthophosphate (R01187, EC 3.1.3.25). Catalysed by myo-inositol-1(or 4)-monophosphatase: IAR55_004497 (92181755).
N4-Acetylaminobutanal <=> 4-Acetamidobutanoate. N4-Acetylaminobutanal + NAD+ + H2O <=> 4-Acetamidobutanoate + NADH + H+ (R05050, EC 1.2.1.3). Catalysed by aldehyde dehydrogenase (NAD+): IAR55_002622, IAR55_004645, IAR55_007147; aldehyde dehydrogenase family 7 member A1: IAR55_004299.
5-Hydroxy-L-tryptophan <=> Serotonin. 5-Hydroxy-L-tryptophan <=> Serotonin + CO2 (R02701, EC 4.1.1.28). Catalysed by aromatic-L-amino-acid/L-tryptophan decarboxylase: IAR55_005908.
3,4-Dihydroxy-L-phenylalanine <=> Dopamine. 3,4-Dihydroxy-L-phenylalanine <=> Dopamine + CO2 (R02080, EC 4.1.1.28). Catalysed by aromatic-L-amino-acid/L-tryptophan decarboxylase: IAR55_005908.
(S)-Malate <=> Pyruvate + CO2. (S)-Malate + NADP+ <=> Pyruvate + CO2 + NADPH + H+ (R00216, EC 1.1.1.40). Catalysed by malate dehydrogenase (oxaloacetate-decarboxylating)(NADP+): IAR55_003076 (92180334).
D-erythro-3-Methylmalate <=> 2-Oxobutanoate. 2-Oxobutanoate + CO2 + NADH + H+ <=> D-erythro-3-Methylmalate + NAD+ (R00994, EC 1.1.1.85). Catalysed by 3-isopropylmalate dehydrogenase: IAR55_006554.
[Lipoyl-carrier protein E2]-N6-octanoyl-L-lysine <=> Enzyme N6-(dihydrolipoyl)lysine. [Lipoyl-carrier protein E2]-N6-octanoyl-L-lysine + [Fe-S] cluster scaffold protein carrying a [4Fe-4S]2+ cluster + 2 S-Adenosyl-L-methionine + 2 Reduced [2Fe-2S] ferredoxin + 8 H+ <=> Enzyme N6-(dihydrolipoyl)lysine + [Fe-S] cluster scaffold protein + 2 Hydrogen sulfide + 4 Fe2+ + 2 L-Methionine + 2 5'-Deoxyadenosine + 2 Oxidized [2Fe-2S] ferredoxin (R12423, EC 2.8.1.8). Catalysed by lipoyl synthase: IAR55_001819.
2,5-Dioxopentanoate <=> 2-Oxoglutarate. 2,5-Dioxopentanoate + NADP+ + H2O <=> 2-Oxoglutarate + NADPH + H+ (R00264, EC 1.2.1.3). Catalysed by aldehyde dehydrogenase (NAD+): IAR55_002622, IAR55_004645, IAR55_007147.
5-(2-Hydroxyethyl)-4-methylthiazole <=> 4-Methyl-5-(2-phosphooxyethyl)thiazole. ATP + 5-(2-Hydroxyethyl)-4-methylthiazole <=> ADP + 4-Methyl-5-(2-phosphooxyethyl)thiazole (R04448, EC 2.7.1.50). Catalysed by thiamine-phosphate diphosphorylase / hydroxyethylthiazole kinase: IAR55_003884.
4-Amino-5-hydroxymethyl-2-methylpyrimidine <=> 4-Amino-2-methyl-5-(phosphooxymethyl)pyrimidine. ATP + 4-Amino-5-hydroxymethyl-2-methylpyrimidine <=> ADP + 4-Amino-2-methyl-5-(phosphooxymethyl)pyrimidine (R03471, EC 2.7.1.49). Catalysed by hydroxymethylpyrimidine/phosphomethylpyrimidine kinase / thiaminase: IAR55_003236.
4-Amino-5-hydroxymethyl-2-methylpyrimidine diphosphate + 4-Methyl-5-(2-phosphooxyethyl)thiazole <=> Thiamin monophosphate. 4-Amino-5-hydroxymethyl-2-methylpyrimidine diphosphate + 4-Methyl-5-(2-phosphooxyethyl)thiazole <=> Diphosphate + Thiamin monophosphate (R03223, EC 2.5.1.3). Catalysed by thiamine-phosphate diphosphorylase / hydroxyethylthiazole kinase: IAR55_003884.
gamma-Carotene <=> beta-Carotene (R03824, EC 5.5.1.19). Catalysed by 15-cis-phytoene synthase / lycopene beta-cyclase: IAR55_000191.
Phenylpyruvate <=> L-Phenylalanine. L-Phenylalanine + 2-Oxoglutarate <=> Phenylpyruvate + L-Glutamate (R00694, EC 2.6.1.1, 2.6.1.5, 2.6.1.57, 2.6.1.9). Catalysed by tyrosine aminotransferase: IAR55_007092; histidinol-phosphate aminotransferase: IAR55_000368; aromatic amino acid aminotransferase I / 2-aminoadipate transaminase: IAR55_000318, IAR55_000362, IAR55_004207, IAR55_005974; aspartate aminotransferase, cytoplasmic: IAR55_006250; aspartate aminotransferase, mitochondrial: IAR55_004621, IAR55_004640.
S-Adenosyl-L-methionine <=> 1-Aminocyclopropane-1-carboxylate. S-Adenosyl-L-methionine <=> 1-Aminocyclopropane-1-carboxylate + 5'-Methylthioadenosine (R00179, EC 4.4.1.14). Catalysed by 1-aminocyclopropane-1-carboxylate synthase: IAR55_006132 (92183390).
1D-myo-Inositol 1,3,4,6-tetrakisphosphate <=> 1D-myo-Inositol 1,3,4,5,6-pentakisphosphate. ATP + 1D-myo-Inositol 1,3,4,6-tetrakisphosphate <=> ADP + 1D-myo-Inositol 1,3,4,5,6-pentakisphosphate (R03478, EC 2.7.1.140). Catalysed by inositol-polyphosphate multikinase: IAR55_000685 (92177945), IAR55_000954 (92178213).
Digalacturonate <=> D-Galacturonate. Digalacturonate + H2O <=> 2 D-Galacturonate (R07413, EC 3.2.1.67). Catalysed by galacturan 1,4-alpha-galacturonidase: IAR55_000593 (92177853), IAR55_001208 (92178467).
CDP-ethanolamine <=> Phosphatidylethanolamine. CDP-ethanolamine + 1,2-Diacyl-sn-glycerol <=> CMP + Phosphatidylethanolamine (R02057, EC 2.7.8.1). Catalysed by ethanolaminephosphotransferase: IAR55_005642 (92182900).
L-Glutamate 5-semialdehyde <=> L-Glutamate. L-Glutamate 5-semialdehyde + NADP+ + H2O <=> L-Glutamate + NADPH + H+ (R13148, EC 1.2.1.88). Catalysed by 1-pyrroline-5-carboxylate dehydrogenase: IAR55_002182 (92179441).
UDP-glucuronate <=> UDP-D-xylose. UDP-glucuronate <=> UDP-D-xylose + CO2 (R01384, EC 4.1.1.35). Catalysed by UDP-glucuronate decarboxylase: IAR55_003453 (92180711).
myo-Inositol <=> D-Glucuronate. myo-Inositol + Oxygen <=> D-Glucuronate + H2O (R01184, EC 1.13.99.1). Catalysed by inositol oxygenase: IAR55_007136 (92184394).
O-Acetyl-L-serine + Hydrogen sulfide <=> L-Cysteine. O-Acetyl-L-serine + Hydrogen sulfide <=> L-Cysteine + Acetate (R00897, EC 2.5.1.47). Catalysed by cysteine synthase: IAR55_002263 (92179522), IAR55_005106 (92182364).
N-Acylsphingosine <=> Glucosylceramide. UDP-glucose + N-Acylsphingosine <=> UDP + Glucosylceramide (R01497, EC 2.4.1.80). Catalysed by ceramide glucosyltransferase: IAR55_002126 (92179385).
Betaine aldehyde <=> Betaine. Betaine aldehyde + NAD+ + H2O <=> Betaine + NADH + 2 H+ (R02565, EC 1.2.1.8). Catalysed by aldehyde dehydrogenase family 7 member A1: IAR55_004299.
Betaine aldehyde <=> Betaine. Betaine aldehyde + NADP+ + H2O <=> Betaine + NADPH + 2 H+ (R02566, EC 1.2.1.8). Catalysed by aldehyde dehydrogenase family 7 member A1: IAR55_004299.
UDP-alpha-D-galactose <=> UDP-alpha-D-galactofuranose (R00505, EC 5.4.99.9). Catalysed by UDP-galactopyranose mutase: IAR55_003212 (92180470).
Hexadecanoic acid <=> Palmitoyl-CoA. ATP + Hexadecanoic acid + CoA <=> AMP + Palmitoyl-CoA + Diphosphate (R01280, EC 6.2.1.3). Catalysed by long-chain-fatty-acid---CoA ligase: IAR55_000765 (92178025), IAR55_001016 (92178275), IAR55_001874 (92179133).
Ubiquinone + NADH + H+ => Ubiquinol + NAD+. Ubiquinone + NADH + H+ + 4 H+ <=> Ubiquinol + NAD+ + 4 H+ (R11945, EC 7.1.1.2). Catalysed by NADH dehydrogenase (ubiquinone) Fe-S protein 1: IAR55_000522 (92177782); NADH dehydrogenase (ubiquinone) Fe-S protein 2: IAR55_002349 (92179608); NADH dehydrogenase (ubiquinone) Fe-S protein 3: IAR55_007106 (92184364); NADH dehydrogenase (ubiquinone) Fe-S protein 7: IAR55_005017 (92182275); NADH dehydrogenase (ubiquinone) Fe-S protein 8: IAR55_005101 (92182359); NADH dehydrogenase (ubiquinone) flavoprotein 1: IAR55_002933 (92180191); NADH dehydrogenase (ubiquinone) flavoprotein 2: IAR55_002456 (92179714).
Ubiquinone + Succinate <=> Ubiquinol + Fumarate (R13223, EC 1.3.5.1). Catalysed by succinate dehydrogenase (ubiquinone) flavoprotein subunit: IAR55_003836; succinate dehydrogenase (ubiquinone) iron-sulfur subunit: IAR55_005052.
D-Ribose 5-phosphate <=> 5-Phospho-alpha-D-ribose 1-diphosphate. ATP + D-Ribose 5-phosphate <=> AMP + 5-Phospho-alpha-D-ribose 1-diphosphate (R01049, EC 2.7.6.1). Catalysed by ribose-phosphate pyrophosphokinase: IAR55_002536 (92179794), IAR55_003445 (92180703).
(Glc)3 (GlcNAc)2 (Man)9 (PP-Dol)1 + Protein asparagine <=> Dolichyl diphosphate + (Glc)3 (GlcNAc)2 (Man)9 (Asn)1. Protein asparagine + G00008 <=> Dolichyl diphosphate + G00009 (R05976, EC 2.4.99.18). Catalysed by dolichyl-diphosphooligosaccharide---protein glycosyltransferase: IAR55_004098 (92181356); dolichyl-diphosphooligosaccharide---protein glycosyltransferase subunit 1 (ribophorin I): IAR55_005308 (92182566); dolichyl-diphosphooligosaccharide---protein glycosyltransferase subunit 2 (ribophorin II): IAR55_001012 (92178271); dolichyl-diphosphooligosaccharide---protein glycosyltransferase subunit DAD1/OST2: IAR55_006596 (92183854); dolichyl-diphosphooligosaccharide---protein glycosyltransferase subunit 3/6: IAR55_000091 (92177351); dolichyl-diphosphooligosaccharide---protein glycosyltransferase subunit DDOST/WBP1: IAR55_002567 (92179825).
D-Ribose 5-phosphate + D-Glyceraldehyde 3-phosphate + L-Glutamine <=> Pyridoxal phosphate. D-Ribose 5-phosphate + D-Glyceraldehyde 3-phosphate + L-Glutamine <=> Pyridoxal phosphate + L-Glutamate + 3 H2O + Orthophosphate (R10089, EC 4.3.3.6). Catalysed by pyridoxal 5'-phosphate synthase pdxS subunit: IAR55_006304 (92183562); pyridoxal 5'-phosphate synthase pdxT subunit: IAR55_006193 (92183451).
3-Oxostearoyl-[acp] <=> (3R)-3-Hydroxyoctadecanoyl-[acyl-carrier protein]. 3-Oxostearoyl-[acp] + NADPH + H+ <=> (3R)-3-Hydroxyoctadecanoyl-[acyl-carrier protein] + NADP+ (R07763, EC 1.1.1.100). Catalysed by 3-oxoacyl-[acyl-carrier protein] reductase: IAR55_007189.
Octanoic acid <=> [Lipoyl-carrier protein E2]-N6-octanoyl-L-lysine. ATP + Octanoic acid + Lipoyl-carrier protein E2 <=> [Lipoyl-carrier protein E2]-N6-octanoyl-L-lysine + AMP + Diphosphate (R12429, EC 6.3.1.20). Catalysed by lipoate---protein ligase: IAR55_000486 (92177746).
Hexadecanoic acid <=> Palmitoyl-CoA. Palmitoyl-CoA + H2O <=> CoA + Hexadecanoic acid (R01274, EC 3.1.2.22). Catalysed by palmitoyl-protein thioesterase: IAR55_001409 (92178668).
Retinol <=> Retinal. Retinol + NAD+ <=> Retinal + NADH + H+ (R02124, EC 1.1.1.1). Catalysed by S-(hydroxymethyl)glutathione dehydrogenase / alcohol dehydrogenase: IAR55_000040 (92177300); alcohol dehydrogenase, propanol-preferring: IAR55_001341 (92178600), IAR55_003295 (92180553).
CoA <=> Acyl-carrier protein. CoA + Apo-[acyl-carrier protein] <=> Adenosine 3',5'-bisphosphate + Acyl-carrier protein (R01625, EC 2.7.8.7, 2.7.8.-). Catalysed by holo-[acyl-carrier protein] synthase: IAR55_003801 (92181059); 4'-phosphopantetheinyl transferase: IAR55_005042 (92182300).
Hexadecanoyl-[acp] <=> Palmitoyl-CoA. Hexadecanoyl-[acp] + CoA <=> Palmitoyl-CoA + Acyl-carrier protein (R10700, EC 2.3.1.86). Catalysed by fatty acid synthase subunit beta, fungi type: IAR55_003616.
Acetoacetyl-CoA <=> Acetoacetate. Succinyl-CoA + Acetoacetate <=> Succinate + Acetoacetyl-CoA (R00410, EC 2.8.3.5). Catalysed by 3-oxoacid CoA-transferase: IAR55_003998 (92181256).
Acetoacetyl-CoA <=> Acetoacetate. ATP + Acetoacetate + CoA <=> AMP + Diphosphate + Acetoacetyl-CoA (R01357, EC 6.2.1.16). Catalysed by acetoacetyl-CoA synthetase: IAR55_003652 (92180910).
Acetoacetyl-CoA <=> (S)-3-Hydroxybutanoyl-CoA. (S)-3-Hydroxybutanoyl-CoA + NADP+ <=> Acetoacetyl-CoA + NADPH + H+ (R01976, EC 1.1.1.157). Catalysed by 3-hydroxybutyryl-CoA dehydrogenase: IAR55_005610.
Episterol <=> 5,7,24(28)-Ergostatrienol. Episterol + 2 Ferrocytochrome b5 + Oxygen + 2 H+ <=> 5,7,24(28)-Ergostatrienol + 2 Ferricytochrome b5 + 2 H2O (R07505). Catalysed by Delta7-sterol 5-desaturase: IAR55_006627.
Carnosine <=> beta-Alanyl-N(pi)-methyl-L-histidine. S-Adenosyl-L-methionine + Carnosine <=> S-Adenosyl-L-homocysteine + beta-Alanyl-N(pi)-methyl-L-histidine (R02144, EC 2.1.1.22). Catalysed by carnosine N-methyltransferase: IAR55_004279 (92181537).
3-Oxopropanoate <=> beta-Alanine. beta-Alanine + 2-Oxoglutarate <=> 3-Oxopropanoate + L-Glutamate (R00908, EC 2.6.1.19). Catalysed by 4-aminobutyrate aminotransferase: IAR55_000993; 4-aminobutyrate aminotransferase / (S)-3-amino-2-methylpropionate transaminase: IAR55_004867.
Propanoyl-CoA <=> 2-Methylacetoacetyl-CoA. Propanoyl-CoA + Acetyl-CoA <=> CoA + 2-Methylacetoacetyl-CoA (R00927, EC 2.3.1.16). Catalysed by acetyl-CoA acyltransferase 2: IAR55_006633; acetyl-CoA acyltransferase 1: IAR55_006584.
Propanoyl-CoA <=> Enzyme N6-(S-propyldihydrolipoyl)lysine. Propanoyl-CoA + Enzyme N6-(dihydrolipoyl)lysine <=> CoA + Enzyme N6-(S-propyldihydrolipoyl)lysine (R10998, EC 2.3.1.168). Catalysed by 2-oxoisovalerate dehydrogenase E2 component (dihydrolipoyl transacylase): IAR55_006620.
2,5-Dichloro-4-oxohex-2-enedioate <=> 2,5-Dichloro-carboxymethylenebut-2-en-4-olide. 2,5-Dichloro-carboxymethylenebut-2-en-4-olide + H2O <=> 2,5-Dichloro-4-oxohex-2-enedioate (R06835, EC 3.1.1.45). Catalysed by carboxymethylenebutenolidase: IAR55_003028 (92180286), IAR55_004397 (92181655).
L-Glutamate <=> L-Glutamine. L-Glutamine + H2O <=> L-Glutamate + Ammonia (R00256, EC 6.3.5.5). Catalysed by carbamoyl-phosphate synthase large subunit: IAR55_001283; carbamoyl-phosphate synthase small subunit: IAR55_005876; carbamoyl-phosphate synthase / aspartate carbamoyltransferase: IAR55_003635.
2-Oxoglutaramate <=> 2-Oxoglutarate. 2-Oxoglutaramate + H2O <=> 2-Oxoglutarate + Ammonia (R00269, EC 3.5.1.3). Catalysed by omega-amidase: IAR55_000842 (92178101).
2-Oxoglutarate <=> L-Glutamate. 2 L-Glutamate + NAD+ <=> L-Glutamine + 2-Oxoglutarate + NADH + H+ (R00093, EC 1.4.1.14). Catalysed by glutamate synthase (NADH): IAR55_005431 (92182689).
L-Glutamate <=> (S)-1-Pyrroline-5-carboxylate. (S)-1-Pyrroline-5-carboxylate + NAD+ + 2 H2O <=> L-Glutamate + NADH + H+ (R00707, EC 1.2.1.88). Catalysed by 1-pyrroline-5-carboxylate dehydrogenase: IAR55_002182.
2-Oxoglutarate <=> L-Glutamate. L-Glutamate + NAD+ + H2O <=> 2-Oxoglutarate + Ammonia + NADH + H+ (R00243, EC 1.4.1.2). Catalysed by glutamate dehydrogenase: IAR55_005956 (92183214).
Glycine + 2-Oxoglutarate <=> Glyoxylate + L-Glutamate. Glycine + H2O + Oxygen <=> Glyoxylate + Ammonia + Hydrogen peroxide (R00366, EC 1.4.3.3). Catalysed by D-amino-acid oxidase: IAR55_003209 (92180467), IAR55_004745 (92182003), IAR55_006856 (92184114).
Glyoxylate <=> Glycolate. Glycolate + NADP+ <=> Glyoxylate + NADPH + H+ (R00465, EC 1.1.1.79). Catalysed by glyoxylate/hydroxypyruvate reductase: IAR55_001196.
Glyoxylate <=> (4R)-4-Hydroxy-2-oxoglutarate. (4R)-4-Hydroxy-2-oxoglutarate <=> Pyruvate + Glyoxylate (R00471, EC 4.1.3.16). Catalysed by 4-hydroxy-2-oxoglutarate aldolase: IAR55_000975 (92178234).
(4R)-4-Hydroxy-2-oxoglutarate <=> L-erythro-4-Hydroxyglutamate. L-erythro-4-Hydroxyglutamate + 2-Oxoglutarate <=> (4R)-4-Hydroxy-2-oxoglutarate + L-Glutamate (R05052, EC 2.6.1.1). Catalysed by aspartate aminotransferase, cytoplasmic: IAR55_006250; aspartate aminotransferase, mitochondrial: IAR55_004621, IAR55_004640.
L-erythro-4-Hydroxyglutamate <=> L-1-Pyrroline-3-hydroxy-5-carboxylate. L-1-Pyrroline-3-hydroxy-5-carboxylate + NAD+ + 2 H2O <=> L-erythro-4-Hydroxyglutamate + NADH + H+ (R04444, EC 1.2.1.88). Catalysed by 1-pyrroline-5-carboxylate dehydrogenase: IAR55_002182.
L-erythro-4-Hydroxyglutamate <=> L-1-Pyrroline-3-hydroxy-5-carboxylate. L-1-Pyrroline-3-hydroxy-5-carboxylate + NADP+ + 2 H2O <=> L-erythro-4-Hydroxyglutamate + NADPH + H+ (R04445, EC 1.2.1.88). Catalysed by 1-pyrroline-5-carboxylate dehydrogenase: IAR55_002182.
L-erythro-4-Hydroxyglutamate <=> L-4-Hydroxyglutamate semialdehyde. L-erythro-4-Hydroxyglutamate + NADH + H+ <=> L-4-Hydroxyglutamate semialdehyde + NAD+ + H2O (R05051, EC 1.2.1.88). Catalysed by 1-pyrroline-5-carboxylate dehydrogenase: IAR55_002182.
L-Serine + Glyoxylate <=> Glycine + Hydroxypyruvate. L-Serine + Pyruvate <=> Hydroxypyruvate + L-Alanine (R00585, EC 2.6.1.51). Catalysed by alanine-glyoxylate transaminase / serine-glyoxylate transaminase / serine-pyruvate transaminase: IAR55_001918.
Pyridoxine <=> Pyridoxine phosphate. ATP + Pyridoxine <=> ADP + Pyridoxine phosphate (R01909, EC 2.7.1.35). Catalysed by pyridoxine kinase: IAR55_001780 (92179039).
Pyridoxine <=> Pyridoxine phosphate. Pyridoxine + Orthophosphate <=> Pyridoxine phosphate + H2O (R01911, EC 3.1.3.74). Catalysed by pyridoxal phosphate phosphatase PHOSPHO2: IAR55_003981 (92181239).
Glycine <=> L-Threonine. L-Threonine <=> Glycine + Acetaldehyde (R00751, EC 4.1.2.48). Catalysed by threonine aldolase: IAR55_000995 (92178254).
Pyruvate <=> (S)-Lactate. (S)-Lactate + 2 Ferricytochrome c <=> Pyruvate + 2 Ferrocytochrome c + 2 H+ (R00196, EC 1.1.2.3). Catalysed by L-lactate dehydrogenase (cytochrome): IAR55_000463 (92177723), IAR55_001890 (92179149), IAR55_002035 (92179294), IAR55_003169 (92180427), IAR55_006380 (92183638).
Acetate <=> Acetyl adenylate. ATP + Acetate <=> Diphosphate + Acetyl adenylate (R00316, EC 6.2.1.1). Catalysed by acetyl-CoA synthetase: IAR55_004302.
Acetyl adenylate <=> Acetyl-CoA. Acetyl adenylate + CoA <=> AMP + Acetyl-CoA (R00236, EC 6.2.1.1). Catalysed by acetyl-CoA synthetase: IAR55_004302.
Acetaldehyde <=> Acetate. Acetaldehyde + NAD+ + H2O <=> Acetate + NADH + H+ (R00710, EC 1.2.1.3). Catalysed by aldehyde dehydrogenase (NAD+): IAR55_002622, IAR55_004645, IAR55_007147; aldehyde dehydrogenase family 7 member A1: IAR55_004299.
Pyruvate <=> (R)-Lactate. (R)-Lactate + 2 Ferricytochrome c <=> Pyruvate + 2 Ferrocytochrome c + 2 H+ (R00197, EC 1.1.2.4). Catalysed by D-lactate dehydrogenase (cytochrome): IAR55_002038 (92179297).
Pyruvate <=> Acetyl-CoA. Pyruvate + CoA + NAD+ <=> Acetyl-CoA + CO2 + NADH + H+ (R00209, EC 1.2.1.104). Catalysed by pyruvate dehydrogenase E1 component subunit alpha: IAR55_005625 (92182883); pyruvate dehydrogenase E1 component subunit beta: IAR55_005147 (92182405); dihydrolipoyl dehydrogenase: IAR55_005832; pyruvate dehydrogenase E2 component (dihydrolipoyllysine-residue acetyltransferase): IAR55_002619 (92179877).
Pyruvate <=> L-Cysteine. L-Cysteine + H2O <=> Hydrogen sulfide + Pyruvate + Ammonia (R00782, EC 4.4.1.1). Catalysed by cystathionine gamma-lyase: IAR55_003044.
L-Cystine <=> Thiocysteine. L-Cystine + H2O <=> Pyruvate + Ammonia + Thiocysteine (R02408, EC 4.4.1.1). Catalysed by cystathionine gamma-lyase: IAR55_003044.
